Mismatch repair - Mesorhizobium sp. Pch-S
KEGG pathway mesp03430
Organism: Mesorhizobium sp. Pch-S (Prokaryotes > Bacteria > Alphaproteobacteria > Mesorhizobium)
Projected from a reference pathway through KEGG orthologs, so not all of it need apply to this organism.
Class: Genetic Information Processing > Replication and repair

DNA mismatch repair (MMR) is a highly conserved biological pathway that plays a key role in maintaining genomic stability. MMR corrects DNA mismatches generated during DNA replication, thereby preventing mutations from becoming permanent in dividing cells. MMR also suppresses homologous recombination and was recently shown to play a role in DNA damage signaling. Defects in MMR are associated with genome-wide instability, predisposition to certain types of cancer including HNPCC, resistance to certain chemotherapeutic agents, and abnormalities in meiosis and sterility in mammalian systems. The Escherichia coli MMR pathway has been extensively studied and is well characterized. In E. coli, the mismatch-activated MutS-MutL-ATP complex licenses MutH to incise the nearest unmethylated GATC sequence. UvrD and an exonuclease generate a gap. This gap is filled by pol III and DNA ligase. The GATC sites are then methylated by Dam. Several human MMR proteins have been identified based on their homology to E. coli MMR proteins. These include human homologs of MutS and MutL. Although E. coli MutS and MutL proteins are homodimers, human MutS and MutL homologs are heterodimers. The role of hemimethylated dGATC sites as a signal for strand discrimination is not conserved from E. coli to human. Human MMR is presumed to be nick-directed in vivo, and is thought to discriminate daughter and template strands using a strand-specific nick.

Genes
- C1M53_25705: DNA mismatch repair endonuclease MutL [K03572]
- C1M53_22610: ATP-dependent DNA helicase [K03657; EC 5.6.2.4]
- C1M53_23280: ATP-dependent DNA helicase [K03657; EC 5.6.2.4]
- C1M53_05155: exodeoxyribonuclease VII large subunit [K03601; EC 3.1.11.6]
- C1M53_01535: exodeoxyribonuclease VII small subunit [K03602; EC 3.1.11.6]
- recJ (C1M53_29145): single-stranded-DNA-specific exonuclease RecJ [K07462; EC 3.1.-.-]
- C1M53_25225: single-stranded DNA-binding protein [K03111]
- C1M53_25940: DNA polymerase III subunit alpha [K02337; EC 2.7.7.7]
- C1M53_01890: DNA polymerase III subunit beta [K02338; EC 2.7.7.7]
- C1M53_11155: DNA polymerase III subunit gamma/tau [K02343; EC 2.7.7.7]
- C1M53_11665: DNA polymerase III subunit delta [K02340; EC 2.7.7.7]
- C1M53_27510: DNA polymerase III subunit delta' [K02341; EC 2.7.7.7]
- C1M53_11550: DNA polymerase III subunit epsilon [K02342; EC 2.7.7.7]
- C1M53_26080: DNA polymerase III subunit chi [K02339; EC 2.7.7.7]
- C1M53_22525: DNA ligase (NAD(+)) LigA [K01972; EC 6.5.1.2]
